Path2Models BMID000000141626: Glycerolipid metabolism
Organism: Halopiger xanaduensis (strain DSM 18323 / JCM 14033 / SH-6)
9 reactions and 15 genes.
The model assigns no subsystems; reactions are grouped by the KEGG pathway of their KEGG reaction, so a group may be only a fragment of its pathway. Arrows are two-way because the pipeline did not curate directions.

reaction | equation | compartment | EC | gene rule | PMID
ATP:glycerol 3-phosphotransferase | H(+) + sn-glycerol 3-phosphate(2-) + ADP <-> ATP + alditol | intracellular | 2.7.1.30 | glpK or MetaCyc_GIXL_1654_MONOMER | -
glycerol:NAD+ 2-oxidoreductase | H(+) + NADH(2-) + glycerone <-> NAD(+) + alditol | intracellular | 1.1.1.1, 1.1.1.14, 1.1.1.287, 1.1.1.6, 1.1.99.22 | HALXA_RS20035 or MetaCyc_GIXL_4190_MONOMER | -
glycerol:NADP+ 2-oxidoreductase (glycerone-forming) | H(+) + glycerone + NADPH <-> NADP(+) + alditol | intracellular | 1.1.1.-, 1.1.1.156 | HALXA_RS20035 | -
sn-glycerol-3-phosphate phosphohydrolase | H2O + sn-glycerol 3-phosphate(2-) <-> alditol + phosphate | intracellular | 3.1.3.21 | glpK | -
1-acylglycerol acylhydrolase | H2O + a monoacylglycerol <-> H(+) + fatty acid anion + alditol | intracellular | 3.1.1.23, 3.1.1.79 | - | -
triacylglycerol acylhydrolase | H2O + a triacylglycerol <-> H(+) + 1,2-diacyl-sn-glycerol + fatty acid anion | intracellular | 3.1.1.3, 3.1.1.34, 3.1.1.79 | MetaCyc_GIXL_1627_MONOMER or MetaCyc_GIXL_3803_MONOMER | -
D-Glyceraldehyde:NAD+ oxidoreductase | H2O + D-glyceraldehyde + NAD(+) <-> 2 H(+) + NADH(2-) + D-glycerate | intracellular | 1.2.1.3 | HALXA_RS18955 or HALXA_RS06580 or HALXA_RS07340 or HALXA_RS09745 or xacF or xacF | -
Digalactosyl-diacylglycerol galactohydrolase | 3-[alpha-D-galactosyl-(1->6)-beta-D-galactosyl]-1,2-diacyl-sn-glycerol + H2O <-> D-galactopyranose + 1,2-diacyl-3-beta-D-galactosyl-sn-glycerol | intracellular | 3.2.1.22 | HALXA_RS18465 or HALXA_RS14370 or HALXA_RS15195 | -
UDP-6-sulfo-6-deoxyglucose sulfohydrolase | H2O + UDP-alpha-D-6-sulfoquinovose <-> UDP-D-glucose(2-) + HSO(3)(-) | intracellular | 3.13.1.1 | MetaCyc_GIXL_1705_MONOMER | -

Genes: glpK, MetaCyc_GIXL_1654_MONOMER, HALXA_RS20035, MetaCyc_GIXL_4190_MONOMER, HALXA_RS18955, HALXA_RS06580, HALXA_RS07340, HALXA_RS09745, xacF, HALXA_RS18465, HALXA_RS14370, HALXA_RS15195, MetaCyc_GIXL_1705_MONOMER, MetaCyc_GIXL_1627_MONOMER, MetaCyc_GIXL_3803_MONOMER